pair7_40-310GAP (csiro/PLUM): genome-scale metabolic model of Pseudomonas aeruginosa PAO1
File pair7_40-310GAP.xml in the GitHub repository csiro/PLUM.
This model is hosted on BioModels Database and identified by: MODEL1507180020.
To cite BioModels Database, please use: BioModels Database: An enhanced, curated and annotated resource for published quantitative kinetic models.
To the extent possible under law, all copyright and related or neighbouring rights to this encoded model have been dedicated to the public domain worldwide. Please refer to CC0 Public Domain Dedication for more information.

The model has 1070 reactions, 879 metabolites and 1022 genes. Metabolites by compartment: cytosol 758, extracellular 121.
The model file names no subsystems; reactions are grouped by the subsystem or pathway that their identifiers have in BiGG, VMH, KEGG or MetaCyc, so a group may be only a fragment of its pathway.

Subsystems (reactions, genes):
- Reactions with no subsystem: 253, 298
- Exchange and demand reactions: 217, 0
- Transport: 121, 238
- Cofactor and Prosthetic Group Biosynthesis: 72, 80
- Nucleotide Salvage Pathway: 48, 23
- Arginine and proline metabolism: 30, 32
- Alternate Carbon Metabolism: 22, 31
- Cell Envelope Biosynthesis: 20, 24
- Valine, leucine, and isoleucine metabolism: 18, 22
- Purine and Pyrimidine Biosynthesis: 18, 25
- tRNA charging: 17, 21
- Glycolysis / Gluconeogenesis: 16, 19
- Transport, extracellular: 15, 20
- Threonine and Lysine Metabolism: 12, 18
- Tyrosine, Tryptophan, and Phenylalanine Metabolism: 10, 15
- Histidine metabolism: 10, 15
- Citric Acid Cycle: 8, 17
- Oxidative Phosphorylation: 8, 33
- Cysteine Metabolism: 7, 12
- Methionine Metabolism: 7, 6
- Alanine and Aspartate Metabolism: 7, 11
- Pentose phosphate pathway: 7, 7
- ATP-driven transport: 6, 22
- Anaplerotic Reactions: 6, 7
- Glycine and Serine Metabolism: 6, 3
- Membrane Lipid Metabolism: 5, 6
- Amino acids and related molecules: 5, 7
- Folate Metabolism: 5, 15
- Porphyrin and chlorophyll metabolism: 5, 5
- Intracellular demand: 4, 0
- Pyruvate metabolism: 4, 7
- Lipopolysaccharide Biosynthesis / Recycling: 4, 4
- Nitrogen metabolism: 4, 6
- Glutamate metabolism: 4, 11
- Methionine and cysteine metabolism: 2, 2
- Thiamine metabolism: 2, 2
- Other function: 2, 6
- Tryptophan metabolism: 2, 2
- Carbohydrates and related molecules: 2, 2
- Heme synthesis: 2, 6
- Purine synthesis: 2, 4
- Glycerophospholipid metabolism: 2, 1
- Vitamin B6 metabolism: 2, 1
- Exchange/demand reaction: 1, 0
- beta-Alanine metabolism: 1, 0
- Fatty Acid Degradation: 1, 0
- Lipids: 1, 1
- Vitamin B12 metabolism: 1, 2
- Purine metabolism (De novo): 1, 1
- IMP Biosynthesis: 1, 2
- Fructose and mannose metabolism: 1, 1
- Purine catabolism: 1, 1
- Peptidoglycan biosynthesis: 1, 1
- Urea cycle/amino group metabolism: 1, 3
- Biomass and maintenance functions: 1, 0
- Fatty acid biosynthesis: 1, 1
- Pantothenate and CoA biosynthesis: 1, 1
- ROS Detoxification: 1, 3
- Cell Wall/Membrane/Envelope Metabolism: 1, 1
- Folate biosynthesis: 1, 1
- Tetrahydramethanopterin Biosynthesis: 1, 1
- Fatty acid synthesis: 1, 1
- Methane metabolism: 1, 3
- Photosynthesis: 1, 1
- Galactose metabolism: 1, 1
- GlycolysisGluconeogenesis: 1, 1
- Glyoxylate Metabolism: 1, 1
- Glycine, serine, alanine, and threonine metabolism: 1, 1
- Glyoxylate and dicarboxylate metabolism: 1, 15
- Glutathione metabolism: 1, 1
- Riboflavin metabolism: 1, 2
- Butanoate metabolism: 1, 1
- Terpenoid backbone biosynthesis: 1, 1
- Ubiquinone and other terpenoid-quinone biosynthesis: 1, 1
- Methylglyoxal Metabolism: 1, 3
- Transport, Vacuolar: 1, 1
- Inositol Metabolism: 1, 3
- Nicotinate and nicotinamide metabolism: 1, 2
- Amino Acid Metabolism: 1, 1
- ORN transport: 1, 8
- TCA cycle: 1, 1
- Cofactor biosynthesis: Vitamin B12: 1, 1
- Benzoate degradation: 1, 1
- Propanoate metabolism: 1, 1
- Peptidoglycan Metabolism: 1, 0
- Phenylalanine, tyrosine and tryptophan biosynthesis: 1, 1
- Tetrahydrobiopterin: 1, 1
- Pyridoxine Metabolism: 1, 1
- Sulfur metabolism: 1, 1
- Aminosugars metabolism: 1, 1
- Polyprenyl Metabolism: 1, 1
- Nucleotides and nucleic acids: 1, 1
- Nucleotide interconversion: 1, 1
- ': 1, 0

Biomass reaction Biomass reaction for E coli precursor (core) growth: 1.5 3-Phospho-D-glycerate + 3.7 Acetyl-CoA + 1.1 2-Oxoglutarate + 41.3 ATP + 0.4 D-Erythrose 4-phosphate + 0.1 D-Fructose 6-phosphate + 0.1 Glyceraldehyde 3-phosphate + 0.2 D-Glucose 6-phosphate + 3.5 Nicotinamide adenine dinucleotide + 18.2 Nicotinamide adenine dinucleotide phosphate - reduced + 1.8 Oxaloacetate + 0.5 Phosphoenolpyruvate + 2.8 Pyruvate + 0.9 alpha-D-Ribose 5-phosphate => 41.3 ADP + 3.7 Coenzyme A + 9 H+ + 3.5 Nicotinamide adenine dinucleotide - reduced + 18.2 Nicotinamide adenine dinucleotide phosphate + 41.3 Phosphate

Biomass reaction Pseudomonas biomass w/ heme: 0.045754 5-Methyltetrahydrofolate + 0.007686 Pseudomonas aeruginosa LPS core + KDO2-lipidA + 4.5e-05 Acetyl-CoA + 0.446559 L-Alanine + 0.000915 AMP + 0.25714 L-Arginine + 0.20955 L-Asparagine + 0.20955 L-Aspartate + 41.8483 ATP + 9.6e-05 cardiolipin + 5e-06 Coenzyme A + 0.1153 CTP + 0.079612 L-Cysteine + 0.022602 dATP + 0.023243 dCTP + 0.023243 dGTP + 0.022602 dTTP + 4.5e-05 FAD + 0.22877 L-Glutamine + 0.22877 L-Glutamate + 0.532577 Glycine + 0.140922 Glycogen C6H10O5 + 0.185761 GTP + 41.6918 H2O + 0.082357 L-Histidine + 0.252562 L-Isoleucine + 0.391654 L-Leucine + 0.298316 L-Lysine + 0.133601 L-Methionine + 0.001967 Nicotinamide adenine dinucleotide + 4.5e-05 Nicotinamide adenine dinucleotide - reduced + 0.000118 Nicotinamide adenine dinucleotide phosphate + 0.000366 Nicotinamide adenine dinucleotide phosphate - reduced + 0.001462 phosphatidylethanolamine + 0.025256 Peptidoglycan subunit of Escherichia coli + 0.000353 phosphatidylglycerol + 0.161054 L-Phenylalanine + 1e-06 Protoheme + 0.192166 L-Proline + 3.9e-05 phosphatidylserine + 0.032027 Putrescine + 0.18759 L-Serine + 0.006405 Spermidine + 2e-06 Succinyl-CoA + 0.220534 L-Threonine + 0.049414 L-Tryptophan + 0.119875 L-Tyrosine + 0.002745 UDPglucose + 0.124451 UTP + 0.367862 L-Valine => 41.6918 ADP + 41.6914 H+ + 41.6936 Phosphate + 0.668191 Diphosphate